688246.3 (emmamglass/ProbioticsAndWomensHealth): Folate biosynthesis
Organism: Hallella multisaccharivorax DSM 17128
15 reactions and 22 genes.
The model file names no subsystems; reactions are grouped by the subsystem or pathway that their identifiers have in BiGG, VMH, KEGG or MetaCyc, so a group may be only a fragment of its pathway.
Identifiers like mtuh:I917_06110 are KEGG genes, often of other species, which seem to stand in for this genome's matching genes.

1. Molybdenum Cofactor Biosynthesis Protein 1 (rxn24829_c), EC 4.1.99.18
   H2O + GTP => 8-amino-2,12,12-trihydroxy-4,4a,5a,6,9,10,11,11a,12,12a-decahydro-[1,3,2]dioxaphosphinino[4',5':5,6]pyrano[3,2-g]pteridine 2-oxide + PPi + H+  (cytosol)
   Genes: rop:ROP_pKNR-00980 or mtuh:I917_06110 or bmx:BMS_1165 or efs:EFS1_1219 or str:Sterm_1683 or cte:CT1333 or hme:HFX_2801 or hya:HY04AAS1_1559 or laj:A0128_01475

2. 2-amino-4-hydroxy-6-hydroxymethyldihydropteridine diphosphokinase (rxn30396_c), EC 2.7.6.3
   6-hydroxymethyl dihydropterin + ATP <=> 2-Amino-4-hydroxy-6-hydroxymethyl-7-8-dihydropteridinediphosphate + AMP + 2 H+  (cytosol)
   Genes: pit:PIN17_A1921

3. (2-amino-4-hydroxy-7,8-dihydropteridin-6-yl)methyl-diphosphate:4-aminobenzoate 2-amino-4-hydroxydihydropteridine-6-methenyltransferase (rxn30380_c), EC 2.5.1.15
   ABEE + 2-Amino-4-hydroxy-6-hydroxymethyl-7-8-dihydropteridinediphosphate => PPi + Dihydropteroate  (cytosol)
   Genes: pdt:Prede_0131

4. 7,8-dihydrofolate synthetase (rxn19488_c), EC 6.3.2.12, 6.3.2.17
   Dihydropteroate + ATP + L-Glutamate => Dihydrofolate + ADP + Phosphate + H+  (cytosol)
   Genes: pdt:Prede_1727

5. 2-Amino-4-hydroxy-6-hydroxymethyl-7,8-dihydropteridine:4- (rxn30369_c), EC 2.5.1.15
   ABEE + 6-hydroxymethyl dihydropterin <=> H2O + Dihydropteroate  (cytosol)
   Genes: pdt:Prede_0131

6. Aminodeoxychorismate Synthase (rxn20499_c), EC 2.6.1.85
   L-Glutamine + Chorismate <=> L-Glutamate + ADC  (cytosol)
   Genes: bhl:Bache_1229

7. Aminodeoxychorismate Lyase (rxn19071_c), EC 4.1.3.38
   ADC => ABEE + Pyruvate + H+  (cytosol)
   Genes: cspu:CGC55_13470 or bun:Bun01g_15050 or bvu:BVU_2234

8. Gtp 8,9-Hydrolase (rxn00302_c), EC 3.5.4.16
   H2O + GTP => Formamidopyrimidine nucleoside triphosphate + H+  (cytosol)
   Genes: hmr:Hipma_1247 or pdn:HMPREF9137_1057 or wsu:WS2117

9. Formamidopyrimidine Nucleoside Triphosphate Amidohydrolase (rxn03419_c), EC 3.5.4.16
   H2O + Formamidopyrimidine nucleoside triphosphate <=> 2,5-Diaminopyrimidine nucleoside triphosphate + Formate + H+  (cytosol)
   Genes: hmr:Hipma_1247 or pdn:HMPREF9137_1057 or wsu:WS2117

10. 2,5-Diaminopyrimidine Nucleoside Triphosphate Mutase (rxn03421_c), EC 3.5.4.16
   2,5-Diaminopyrimidine nucleoside triphosphate <=> 2,5-Diamino-6-(5'-triphosphoryl-3',4'-trihydroxy-2'-oxopentyl)- amino-4-oxopyrimidine  (cytosol)
   Genes: hmr:Hipma_1247 or pdn:HMPREF9137_1057 or wsu:WS2117

11. 2-Amino-4-Hydroxy-6-(Erythro-1,2,3-Trihydroxypropyl) Dihydropteridine Triphosphate Hydrolase (rxn03174_c), EC 3.5.4.16
   2,5-Diamino-6-(5'-triphosphoryl-3',4'-trihydroxy-2'-oxopentyl)- amino-4-oxopyrimidine => H2O + 7,8-Dihydroneopterin 3'-triphosphate  (cytosol)
   Genes: hmr:Hipma_1247 or pdn:HMPREF9137_1057 or wsu:WS2117

12. 2-Amino-4-Hydroxy-6-(Erythro-1,2,3-Trihydroxypropyl) Dihydropteridine Triphosphate Phosphohydrolase (Alkaline Optimum) (rxn03167_c), EC 3.1.3.1
   7,8-Dihydroneopterin 3'-triphosphate + 3 H2O => Dihydroneopterin + 3 Phosphate + 2 H+  (cytosol)
   Genes: llm:llmg_1854

13. 2-Amino-4-Hydroxy-6-(Erythro-1,2,3-Trihydroxypropyl) Dihydropteridine Triphosphate Lyase (rxn02986_c), EC 4.2.3.12
   7,8-Dihydroneopterin 3'-triphosphate <=> Triphosphate + 6-Pyruvoyltetrahydropterin  (cytosol)
   Genes: poc:NCTC13071_02720

14. 7,8-Dihydroneopterin 3'-Triphosphate Acetaldehyde-Lyase (6-Carboxy-5,6,7,8-Tetrahydropterin And Triphosphate-Forming) (rxn16806_c), EC 4.1.2.50
   H2O + 7,8-Dihydroneopterin 3'-triphosphate <=> 2-amino-4-oxo-3,4,5,6,7,8-hexahydropteridine-6-carboxylate + Acetaldehyde + H+ + Triphosphate  (cytosol)
   Genes: poc:NCTC13071_02720

15. 7-carboxy-7-carbaguanine:ammonia ligase (ADP-forming) (rxn16824_c), EC 6.3.4.20
   2-amino-4-oxo-4,7-dihydro-3H-pyrrolo[2,3-d]pyrimidine-5-carboxylate + ATP + NH3 => 7-Cyano-7-deazaguanine + H2O + ADP + Phosphate + H+  (cytosol)
   Genes: pdt:Prede_0401